Histidine metabolism in Saccharomyces cerevisiae
Subsystem of Lahtvee2016 - Automatically generated model for S. cerevisiae - osmo600_1 (BioModels MODEL1511100015), a genome-scale metabolic model of Saccharomyces cerevisiae. It holds 9 reactions.

1. ATP phosphoribosyltransferase, EC 2.4.2.17
   ATP + 5-phospho-alpha-D-ribose 1-diphosphate => 1-(5-phospho-D-ribosyl)-ATP + diphosphate  (cytosol)

2. Phosphoribosyl-ATP pyrophosphohydrolase, EC 3.6.1.31
   1-(5-phospho-D-ribosyl)-ATP + H2O => phosphoribosyl-AMP + diphosphate  (cytosol)

3. Phosphoribosyl-AMP cyclohydrolase, EC 3.5.4.19
   phosphoribosyl-AMP + H2O => 1-(5-phospho-D-ribosyl)-5-[(5-phospho-D-ribosylamino)methylideneamino]imidazole-4-carboxamide  (cytosol)

4. 1-(5-phosphoribosyl)-5-[(5-phosphoribosylamino)methylideneamino] imidazole-4-carboxamide isomerase, EC 5.3.1.16
   1-(5-phospho-D-ribosyl)-5-[(5-phospho-D-ribosylamino)methylideneamino]imidazole-4-carboxamide => 5-[(5-phospho-1-deoxy-D-ribulos-1-ylamino)methylideneamino]-1-(5-phospho-D-ribosyl)imidazole-4-carboxamide  (cytosol)

5. Imidazole glycerol phosphate synthase hisHF, EC 2.4.2.-
   5-[(5-phospho-1-deoxy-D-ribulos-1-ylamino)methylideneamino]-1-(5-phospho-D-ribosyl)imidazole-4-carboxamide + L-glutamine => L-glutamate + D-erythro-1-(imidazol-4-yl)glycerol 3-phosphate + 5-amino-1-(5-phospho-D-ribosyl)imidazole-4-carboxamide  (cytosol)

6. Imidazoleglycerol-phosphate dehydratase, EC 4.2.1.19
   D-erythro-1-(imidazol-4-yl)glycerol 3-phosphate => 3-(imidazol-4-yl)-2-oxopropyl phosphate + H2O  (cytosol)

7. Histidinol-phosphate aminotransferase, EC 2.6.1.9
   L-glutamate + 3-(imidazol-4-yl)-2-oxopropyl phosphate => 2-oxoglutarate + L-histidinol phosphate  (cytosol)

8. Histidinol-phosphatase, EC 3.1.3.15
   L-histidinol phosphate + H2O => L-histidinol + phosphate  (cytosol)

9. Histidinol dehydrogenase, EC 1.1.1.23
   2 NAD(+) + L-histidinol + H2O => 2 NADH + L-histidine  (cytosol)